One subsystem of GCA_001025215.1 (dienerlab/2026_strain_course), a genome-scale metabolic model of an organism or community that the file does not name: 14 reactions and 6 genes.

- CTP + 2-C-methyl-D-erythritol4-phosphate <-> PPi + 4--cytidine5-diphospho-2-C-methyl-D-erythritol in the cytosol. CTP: 2-C-Methyl-D-erythritol 4-phosphate cytidylyltransferase (EC 2.7.7.60), encoded by AP012330_1_269.
- ATP + 4--cytidine5-diphospho-2-C-methyl-D-erythritol -> H+ + ADP + 2-phospho-4--cytidine5-diphospho-2-C-methyl-D-erythritol in the cytosol. ATP:4-(Cytidine 5'-diphospho)-2-C-methyl-D-erythritol 2-phosphotransferase (EC 2.7.1.148), encoded by AP012330_1_1812.
- 2-phospho-4--cytidine5-diphospho-2-C-methyl-D-erythritol -> CMP + 2-C-methyl-D-erythritol2-4-cyclodiphosphate in the cytosol. 2-Phospho-4-(cytidine 5'-diphospho)-2-C-methyl-D-erythritol CMP-lyase (cyclizing) (EC 4.6.1.12), no gene assigned.
- 2-C-methyl-D-erythritol2-4-cyclodiphosphate + Protein dithiol -> H2O + 1-Hydroxy-2-methyl-2-butenyl 4-diphosphate + Protein disulfide in the cytosol. (E)-4-hydroxy-3-methylbut-2-en-1-yl-diphosphate:protein-disulfide (EC 1.17.7.1), encoded by AP012330_1_1328.
- H+ + NADPH + 1-Hydroxy-2-methyl-2-butenyl 4-diphosphate -> H2O + NADP + Isopentenyldiphosphate in the cytosol. isopentenyl-diphosphate:NAD(P)+ oxidoreductase (EC 1.17.7.4), encoded by AP012330_1_1241.
- Isopentenyldiphosphate <-> DMAPP in the cytosol. Isopentenyl-diphosphate delta3-delta2-isomerase (EC 5.3.3.2), no gene assigned.
- H2O + NAD + DMAPP -> H+ + NADH + 1-Hydroxy-2-methyl-2-butenyl 4-diphosphate in the cytosol. 1-hydroxy-2-methyl-2-(E)-butenyl 4-diphosphate reductase (dmpp) (EC 1.17.7.4), encoded by AP012330_1_1241.
- H+ + NADPH + 1-Hydroxy-2-methyl-2-butenyl 4-diphosphate -> H2O + NADP + DMAPP in the cytosol. dimethyallyl diphosphate:NADP+ oxidoreductase (EC 1.17.7.4), encoded by AP012330_1_1241.
- H+ + NADH + 1-Hydroxy-2-methyl-2-butenyl 4-diphosphate -> H2O + NAD + Isopentenyldiphosphate in the cytosol. isopentenyl-diphosphate:NAD+ oxidoreductase (EC 1.17.7.4), encoded by AP012330_1_1241.
- 2 H+ + 2-C-methyl-D-erythritol2-4-cyclodiphosphate + 2 Reducedferredoxin -> H2O + 1-Hydroxy-2-methyl-2-butenyl 4-diphosphate + 2 Oxidizedferredoxin in the cytosol. (E)-4-hydroxy-3-methylbut-2-enyl-diphosphate synthase (EC 1.17.7.3), encoded by AP012330_1_1328.
- H+ + Pyruvate + Glyceraldehyde3-phosphate -> CO2 + 1-deoxy-D-xylulose5-phosphate in the cytosol. 1-Deoxy-D-xylulose-5-phosphate pyruvate-lyase (carboxylating) (EC 2.2.1.7), encoded by AP012330_1_550.
- NADP + 2-C-methyl-D-erythritol4-phosphate <-> H+ + NADPH + 1-deoxy-D-xylulose5-phosphate in the cytosol. 1-Deoxy-D-xylulose-5-phosphate isomeroreductase (EC 1.1.1.267), encoded by AP012330_1_1329.
- Acetyl-CoA + dTDP-4-amino-4,6-dideoxy-D-galactose -> H+ + CoA + dTDP-4-acetamido-4,6-dideoxy-D-galactose in the cytosol. dTDP-4-amino-4,6-dideoxy-D-glucose acetyltransferase (EC 4.6.1.12), no gene assigned.
- Isopentenyl phosphate <-> DMAP in the cytosol. Isopentenyl phosphate isomerase (EC 5.3.3.2), no gene assigned.

Genes: AP012330_1_269, AP012330_1_1812, AP012330_1_550, AP012330_1_1329, AP012330_1_1241, AP012330_1_1328

Subsystem: methylerythritol phosphate pathway II